One subsystem of Model Exported from COBRA Toolbox (hongzhonglu/yeast_GEM_multi_omics_analysis), a genome-scale metabolic model of Saccharomyces cerevisiae S288C: 4 reactions and 6 genes.

1. phenylpyruvate decarboxylase
   H+ + keto-phenylpyruvate → CO2 + phenylacetaldehyde  (cytoplasm)
   Genes: ARO10
   Note: MetaNetX ID curated (PR #220)

2. aldehyde dehydrogenase (2-phenylethanol, NAD)
   H+ + NADH + phenylacetaldehyde → 2-phenylethanol + NAD  (cytoplasm)
   Genes: ADH5 or SFA1 or ADH1

3. aldehyde dehydrogenase (phenylacetaldehyde, NAD)
   H2O + NAD + phenylacetaldehyde → 2 H+ + NADH + phenylacetic acid  (cytoplasm)
   Genes: ALD3 or ALD2

4. R06790
   H+ + phenylacetic acid → 4-hydroxyphenyl acetate  (cytoplasm)
   Note: metabolites observed in metabolomics data (PR #156) | MetaNetX ID curated (PR #220)

Subsystem: Phenylalanine metabolism